One subsystem of OCT_reduced_model_CF_WT_P2_Bio141 (LewisLabUCSD/iCHO3K), a genome-scale metabolic model of an organism or community that the file does not name: 177 reactions and 32 genes.

reaction | equation | compartment | EC | gene rule | PMID
Dimethylallyltranstransferase | isopentenyl diphosphate + dimethylallyl diphosphate -> diphosphate + geranyl diphosphate | cytosol | 2.5.1.1 | Fdps or Ggps1 | -
Geranyltranstransferase | isopentenyl diphosphate + geranyl diphosphate -> diphosphate + farnesyl diphosphate | cytosol | 2.5.1.10 | Ggps1 or Fdps | -
Nonaprenyl-diphosphate synthase (gyeranyl-diphosphate specific) | 7 isopentenyl diphosphate + geranyl diphosphate <-> 7 diphosphate + all-trans-nonaprenyl diphosphate | cytosol | - | - | -
GAUGE-R09251 | 5 isopentenyl diphosphate + trans,trans,cis-geranylgeranyl diphosphate <-> 5 diphosphate + all-trans-nonaprenyl diphosphate | cytosol | - | - | -
Hydroxymethylglutaryl CoA reductase (ir) | 2 H+ + 2 NADPH + hydroxymethylglutaryl coa c27h39n7o20p3s -> CoA + 2 NADP+ + (r)-mevalonate; 3,5-dihydroxy-3-methylvaleric acid | peroxisome | 1.1.1.34 | Hmgcr | -
mevalonate kinase (atp) | atp c10h12n5o13p3 + (r)-mevalonate; 3,5-dihydroxy-3-methylvaleric acid -> H+ + adp c10h12n5o10p2 + r 5 phosphomevalonate c6h10o7p | peroxisome | 2.7.1.36 | Mvk | -
phosphomevalonate kinase | atp c10h12n5o13p3 + r 5 phosphomevalonate c6h10o7p -> r 5 diphosphomevalonate c6h10o10p2 + adp c10h12n5o10p2 | peroxisome | 2.7.4.2 | Pmvk | -
diphosphomevalonate decarboxylase | r 5 diphosphomevalonate c6h10o10p2 + atp c10h12n5o13p3 -> co2 + isopentenyl diphosphate + adp c10h12n5o10p2 + phosphate | peroxisome | 4.1.1.33 | Mvd | -
dimethylallyltranstransferase | dimethylallyl diphosphate + isopentenyl diphosphate -> geranyl diphosphate + diphosphate | peroxisome | 2.5.1.1 | Fdps | -
geranyltranstransferase | isopentenyl diphosphate + geranyl diphosphate -> diphosphate + farnesyl diphosphate | peroxisome | 2.5.1.10 | Fdps | -
isopentenyl-diphosphate D-isomerase | isopentenyl diphosphate <-> dimethylallyl diphosphate | peroxisome | 5.3.3.2 | Idi1 or Idi2 | -
Hydroxymethylglutaryl CoA synthase (ir) | h2o + acetyl-coa + acetoacetyl-coa -> H+ + CoA + hydroxymethylglutaryl coa c27h39n7o20p3s | cytosol | - | Hmgcs1 | -
hydroxymethylglutaryl-CoA lyase | hydroxymethylglutaryl coa c27h39n7o20p3s -> acetyl-coa + acetoacetate | peroxisome | 4.1.3.4 | Hmgcl | -
acetyl-CoA C-acetyltransferase, mitochondrial | 2 acetyl-coa -> CoA + acetoacetyl-coa | peroxisome | 2.3.1.9 | Acat1 | -
(S)-3-Hydroxy-3-methylglutaryl-CoA acetoacetyl-CoA-lyase (CoA-acetylating) Synthesis and degradation of ketone bodies / Valine, leucine and isoleucine degradation / Butanoate metabolism EC:2.3.3.10 | H+ + CoA + hydroxymethylglutaryl coa c27h39n7o20p3s <-> h2o + acetyl-coa + acetoacetyl-coa | peroxisome | 2.3.3.10 | Hmgcs1 | -
(S)-2, 3-Epoxysqualene Mutase (Cyclizing, Lanosterol-Forming) | squalene 2,3-epoxide -> lanosterol | cytosol | - | Lss | -
Sterol 14Alpha-Demethylase | H+ + o2 + NADPH + lanosterol -> h2o + NADP+ + 4,4-dimethyl-14alpha-hydroxymethyl-5alpha-cholesta-8,24-dien-3beta-ol | cytosol | - | LOC100762189 | -
Sterol 14Alpha-Demethylase | H+ + o2 + NADPH + 4,4-dimethyl-14alpha-hydroxymethyl-5alpha-cholesta-8,24-dien-3beta-ol -> 2 h2o + NADP+ + 4,4-dimethyl-14alpha-formyl-5alpha-cholesta-8,24-dien-3beta-ol | cytosol | - | LOC100762189 | -
Sterol 14Alpha-Demethylase | o2 + NADPH + 4,4-dimethyl-14alpha-formyl-5alpha-cholesta-8,24-dien-3beta-ol -> h2o + formate + NADP+ + 4,4-dimethyl-5alpha-cholesta-8,14,24-trien-3beta-ol | cytosol | - | LOC100762189 | -
4, 4-Dimethyl-5A-Cholesta-8, 24-Dien-3B-Ol:NADP+ D14-Oxidoreductase | H+ + NADPH + 4,4-dimethyl-5alpha-cholesta-8,14,24-trien-3beta-ol -> NADP+ + 14-demethyllanosterol | cytosol | - | Lbr or Tm7sf2 | -
Methylsterol Monooxygenase | H+ + o2 + NADPH + 14-demethyllanosterol -> h2o + NADP+ + 4'-hydroxymethyl-4'-methyl-5'-cholesta-8,24-dien-3'-ol | cytosol | - | Msmo1 or Faxdc2 | -
Methylsterol Monooxygenase | H+ + o2 + NADPH + 4'-hydroxymethyl-4'-methyl-5'-cholesta-8,24-dien-3'-ol -> 2 h2o + NADP+ + 4'-formyl-4'-methyl-5'-cholesta-8,24-dien-3'-ol | cytosol | - | Msmo1 or Faxdc2 | -
Methylsterol Monooxygenase | H+ + o2 + NADPH + 4'-formyl-4'-methyl-5'-cholesta-8,24-dien-3'-ol -> h2o + NADP+ + 4alpha-methylzymosterol-4-carboxylate | cytosol | - | Msmo1 or Faxdc2 | -
3Beta-Hydroxysteroid-4Alpha-Carboxylate 3-Dehydrogenase (Decarboxylating) | NADP+ + 4alpha-methylzymosterol-4-carboxylate -> H+ + co2 + NADPH + 3-keto-4-methylzymosterol | cytosol | - | Nsdhl | -
3Beta-Hydroxysteroid 3-Dehydrogenase | H+ + NADPH + 3-keto-4-methylzymosterol <-> NADP+ + 4alpha-methylzymosterol | cytosol | - | Hsd17b7 | -
Methylsterol Monooxygenase | H+ + o2 + NADPH + 4alpha-methylzymosterol -> h2o + NADP+ + 4'-hydroxymethyl-5'-cholesta-8,24-dien-3'-ol | cytosol | - | Msmo1 or Faxdc2 | -
Methylsterol Monooxygenase | H+ + o2 + NADPH + 4'-hydroxymethyl-5'-cholesta-8,24-dien-3'-ol -> 2 h2o + NADP+ + 4'-formyl-5'-cholesta-8,24-dien-3'-ol | cytosol | - | Msmo1 or Faxdc2 | -
Methylsterol Monooxygenase | H+ + o2 + NADPH + 4'-formyl-5'-cholesta-8,24-dien-3'-ol -> h2o + NADP+ + 4'-carboxy-5'-cholesta-8,24-dien-3'-ol | cytosol | - | Msmo1 or Faxdc2 | -
3Beta-Hydroxysteroid-4Alpha-Carboxylate 3-Dehydrogenase (Decarboxylating) | NADP+ + 4'-carboxy-5'-cholesta-8,24-dien-3'-ol -> H+ + co2 + NADPH + 5alpha-Cholesta-8,24-dien-3-one | cytosol | - | Nsdhl | -
3Beta-Hydroxysteroid 3-Dehydrogenase | H+ + NADPH + 5alpha-Cholesta-8,24-dien-3-one -> NADP+ + zymosterol c27h44o | cytosol | - | Hsd17b7 | -
Cholestenol Delta-Isomerase | zymosterol c27h44o -> 5alpha-cholesta-7,24-dien-3beta-ol | cytosol | - | Ebp | -
HMR 1516 | H+ + o2 + NADPH + 5alpha-cholesta-7,24-dien-3beta-ol -> 2 h2o + NADP+ + 7-dehydrodesmosterol | cytosol | - | Sc5d | -
GapFill-R07507 | H+ + NADPH + 7-dehydrodesmosterol <-> NADP+ + cholesta-5,7-dien-3beta-ol | cytosol | - | Dhcr24 | -
GapFill-R07215 | H+ + o2 + NADPH + 5alpha-cholest-7-en-3beta-ol <-> 2 h2o + NADP+ + cholesta-5,7-dien-3beta-ol | cytosol | - | Sc5d | -
RE2410 | H+ + NADPH + 7-dehydrodesmosterol <-> NADP+ + desmosterol; 3beta-cholesta-5,24-dien-3-ol | cytosol | 1.3.1.21 | - | -
Cholesterol:NADP+ Delta24-Oxidoreductase | H+ + NADPH + desmosterol; 3beta-cholesta-5,24-dien-3-ol -> NADP+ + chsterol c | cytosol | - | Dhcr24 | -
sterol O-acyltransferase (acyl-Coenzyme A: cholesterol acyltransferase) 1 | chsterol c + r group 2 coenzyme a -> CoA + cholesterol ester | cytosol | - | Soat1 or Soat2 | -
3Beta-Hydroxysteroid-4Alpha-Carboxylate 3-Dehydrogenase (Decarboxylating) | NAD+ + 4alpha-methylzymosterol-4-carboxylate -> H+ + NADH + co2 + 3-keto-4-methylzymosterol | cytosol | - | Nsdhl | -
Cytochrome P450 Lanosterol 14-Alpha-Demethylase (NADP) | 2 H+ + 3 o2 + 3 NADPH + lanosterol -> 4 h2o + formate + 3 NADP+ + 4,4-dimethyl-5alpha-cholesta-8,14,24-trien-3beta-ol | cytosol | - | LOC100762189 | -
RE2407C | H+ + NADPH + lanosterol <-> NADP+ + 24,25-dihydrolanosterol | cytosol | - | - | -
Sterol 14Alpha-Demethylase | H+ + o2 + NADPH + 24,25-dihydrolanosterol -> h2o + NADP+ + 4,4-dimethyl-14alpha-hydroxymethyl-5alpha-cholest-8-en-3beta-ol | cytosol | - | LOC100762189 | -
Sterol 14Alpha-Demethylase | H+ + o2 + NADPH + 4,4-dimethyl-14alpha-hydroxymethyl-5alpha-cholest-8-en-3beta-ol -> 2 h2o + NADP+ + 4,4-dimethyl-14alpha-formyl-5alpha-cholest-8-en-3beta-ol | cytosol | - | LOC100762189 | -
Sterol 14Alpha-Demethylase | o2 + NADPH + 4,4-dimethyl-14alpha-formyl-5alpha-cholest-8-en-3beta-ol -> h2o + formate + NADP+ + 4,4-dimethyl-5alpha-cholesta-8,14-dien-3beta-ol | cytosol | - | LOC100762189 | -
Delta14-Sterol Reductase | H+ + NADPH + 4,4-dimethyl-5alpha-cholesta-8,14-dien-3beta-ol -> NADP+ + 4,4-dimethylcholesta-8(9)-en-3beta-ol | cytosol | - | Lbr or Tm7sf2 | -
Methylsterol Monooxygenase | H+ + o2 + NADPH + 4,4-dimethylcholesta-8(9)-en-3beta-ol -> h2o + NADP+ + 4'-hydroxymethyl-4'-methyl-5'-cholesta-8-en-3'-ol | cytosol | - | Msmo1 or Faxdc2 | -
Methylsterol Monooxygenase | H+ + o2 + NADPH + 4'-hydroxymethyl-4'-methyl-5'-cholesta-8-en-3'-ol -> 2 h2o + NADP+ + 4'-formyl-4'-methyl-5'-cholesta-8-en-3'-ol | cytosol | - | Msmo1 or Faxdc2 | -
Methylsterol Monooxygenase | H+ + o2 + NADPH + 4'-formyl-4'-methyl-5'-cholesta-8-en-3'-ol -> h2o + NADP+ + 4'-carboxy-4'-methyl-5'-cholesta-8-en-3'-ol | cytosol | - | Msmo1 or Faxdc2 | -
3Beta-Hydroxysteroid-4Alpha-Carboxylate 3-Dehydrogenase (Decarboxylating) | NADP+ + 4'-carboxy-4'-methyl-5'-cholesta-8-en-3'-ol -> H+ + co2 + NADPH + 4'-methyl-5'-cholesta-8-en-3-one | cytosol | - | Nsdhl | -
3Beta-Hydroxysteroid 3-Dehydrogenase | H+ + NADPH + 4'-methyl-5'-cholesta-8-en-3-one -> NADP+ + 4'-methyl-cholesta-8-enol | cytosol | - | Hsd17b7 | -
Methylsterol Monooxygenase | H+ + o2 + NADPH + 4'-methyl-cholesta-8-enol -> h2o + NADP+ + 4alpha-hydroxymethyl-5alpha-cholesta-8-en-3beta-ol | cytosol | - | Msmo1 or Faxdc2 | -
Methylsterol Monooxygenase | H+ + o2 + NADPH + 4alpha-hydroxymethyl-5alpha-cholesta-8-en-3beta-ol -> 2 h2o + NADP+ + 4alpha-formyl-5alpha-cholesta-8-en-3beta-ol | cytosol | - | Msmo1 or Faxdc2 | -
Methylsterol Monooxygenase | H+ + o2 + NADPH + 4alpha-formyl-5alpha-cholesta-8-en-3beta-ol -> h2o + NADP+ + 4'-carboxy-5'-cholesta-8-en-3'-ol | cytosol | - | Msmo1 or Faxdc2 | -
3Beta-Hydroxysteroid-4Alpha-Carboxylate 3-Dehydrogenase (Decarboxylating) | NADP+ + 4'-carboxy-5'-cholesta-8-en-3'-ol -> H+ + co2 + NADPH + 5alpha-cholest-8-en-3-one | cytosol | - | Nsdhl | -
3Beta-Hydroxysteroid 3-Dehydrogenase | H+ + NADPH + 5alpha-cholest-8-en-3-one -> NADP+ + 5alpha-cholest-8-en-3beta-ol | cytosol | - | Hsd17b7 | -
RE3136 | 5alpha-cholest-8-en-3beta-ol <-> 5alpha-cholest-7-en-3beta-ol | cytosol | - | Ebp | -
HMR 1557 | H+ + NADH + o2 + 5alpha-cholest-7-en-3beta-ol -> 2 h2o + NAD+ + cholesta-5,7-dien-3beta-ol | cytosol | - | Sc5d | -
cholesterol monooxygenase | H+ + o2 + NADPH + chsterol c -> h2o + NADP+ + 20-hydroxycholesterol | mitochondrion | 1.14.15.6 | - | -
Squalene synthase | H+ + NADPH + 2 farnesyl diphosphate -> NADP+ + 2 diphosphate + squalene c30h50 | endoplasmic reticulum | 2.5.1.21 | Fdft1 | -
Presqualene Diphosphate:Farnesyl-Diphosphate Farnesyltransferase | H+ + NADPH + presqualene diphosphate <-> NADP+ + diphosphate + squalene c30h50 | endoplasmic reticulum | - | Fdft1 | -
Squalene epoxidase, endoplasmic reticular (NADP) | o2 + H+ + NADPH + squalene c30h50 -> h2o + NADP+ + s squalene 2 3 epoxide c30h50o | endoplasmic reticulum | 1.14.13.132, 1.14.14.17, 1.14.99.7 | Sqle | -
lanosterol synthase | s squalene 2 3 epoxide c30h50o -> lanosterol c30h50o | endoplasmic reticulum | 5.4.99.7 | Lss | -
cytochrome P450 lanosterol 14-alpha-demethylase | 3 o2 + 2 H+ + 3 NADPH + lanosterol c30h50o -> 4 h2o + 3 NADP+ + 4 4 dimethylcholesta 8 14 24 trienol c29h46o + formate | endoplasmic reticulum | - | LOC100762189 | -
C-14 sterol reductase | H+ + NADPH + 4 4 dimethylcholesta 8 14 24 trienol c29h46o <-> NADP+ + 4 4 dimethylzymosterol c29h48o | endoplasmic reticulum | - | Tm7sf2 | -
C-4 sterol methyl oxidase (4,4-dimethylzymosterol) | 3 o2 + 3 H+ + 3 NADPH + 4 4 dimethylzymosterol c29h48o -> 4 h2o + 3 NADP+ + 4 methylzymosterol intermediate 1 c29h46o3 | endoplasmic reticulum | - | Msmo1 or Faxdc2 | -
C-3 sterol dehydrogenase (4-methylzymosterol) | NADP+ + 4 methylzymosterol intermediate 1 c29h46o3 <-> co2 + H+ + NADPH + 4 methylzymosterol intermediate 2 c28h44o | endoplasmic reticulum | - | Nsdhl or LOC100768776 | -
C-4 methyl sterol oxidase | o2 + NADP+ + 4 methylzymosterol intermediate 2 c28h44o -> co2 + H+ + NADPH + 5alpha-Cholesta-8,24-dien-3-one | endoplasmic reticulum | - | Nsdhl | -
C-3 sterol keto reductase (zymosterol) | H+ + NADPH + 5alpha-Cholesta-8,24-dien-3-one -> NADP+ + zymosterol c27h44o | endoplasmic reticulum | - | Hsd17b7 | -
24-dehydrocholesterol reductase [Precursor] | zymosterol c27h44o + FADH2 -> FAD + 5alpha-cholest-8-en-3beta-ol | endoplasmic reticulum | - | Dhcr24 | -
3-beta-hydroxysteroid-delta(8),delta(7)-isomerase | 5alpha-cholest-8-en-3beta-ol <-> 5alpha-cholest-7-en-3beta-ol | endoplasmic reticulum | 5.3.3.5 | Ebp | -
Lathosterol oxidase | o2 + H+ + NADPH + 5alpha-cholest-7-en-3beta-ol -> 2 h2o + NADP+ + cholesta-5,7-dien-3beta-ol | endoplasmic reticulum | 1.14.21.6 | Sc5d or Cyp7a1 | -
7-dehydrocholesterol reductase | H+ + NADPH + cholesta-5,7-dien-3beta-ol -> NADP+ + chsterol c | endoplasmic reticulum | 1.3.1.21 | Dhcr7 | -
Acyl Coenzyme A:Cholesterol O-Acyltransferase | chsterol c + lauroyl coenzyme a -> CoA + cholest-5-en-3beta-yl dodecanoate | endoplasmic reticulum | - | Soat1 or Soat2 | -
Steryl-Ester Acylhydrolase | h2o + cholest-5-en-3beta-yl dodecanoate -> H+ + chsterol c + dodecanoic acid | endoplasmic reticulum | - | Lipa or Cel | -
Acyl Coenzyme A:Cholesterol O-Acyltransferase | chsterol c + tridecanoyl coenzyme a -> CoA + cholesterol-ester-tridec | endoplasmic reticulum | - | Soat1 or Soat2 | -
Steryl-Ester Acylhydrolase | h2o + cholesterol-ester-tridec -> H+ + chsterol c + tridecanoic acid | endoplasmic reticulum | - | Lipa or Cel | -
Acyl Coenzyme A:Cholesterol O-Acyltransferase | chsterol c + myristoyl coenzyme a -> CoA + cholest-5-en-3beta-yl tetradecanoate | endoplasmic reticulum | - | Soat1 or Soat2 | -
Steryl-Ester Acylhydrolase | h2o + cholest-5-en-3beta-yl tetradecanoate -> H+ + chsterol c + tetradecanoic acid | endoplasmic reticulum | - | Lipa or Cel | -
Acyl Coenzyme A:Cholesterol O-Acyltransferase | chsterol c + 9e-tetradecenoyl coenzyme a -> CoA + cholest-5-en-3b-yl (9z-tetradecenoate) | endoplasmic reticulum | - | Soat1 or Soat2 | -
Steryl-Ester Acylhydrolase | h2o + cholest-5-en-3b-yl (9z-tetradecenoate) -> H+ + chsterol c + 9e-tetradecenoic acid (n-c14:1) | endoplasmic reticulum | - | Lipa or Cel | -
Acyl Coenzyme A:Cholesterol O-Acyltransferase | chsterol c + cis-7-tetradecenoyl-CoA -> CoA + cholesterol-ester-7-tetrade | endoplasmic reticulum | - | Soat1 or Soat2 | -
Steryl-Ester Acylhydrolase | h2o + cholesterol-ester-7-tetrade -> H+ + chsterol c + 7z-tetradecenoic acid | endoplasmic reticulum | - | Lipa or Cel | -
Acyl Coenzyme A:Cholesterol O-Acyltransferase | chsterol c + (5Z)-tetradecenoyl-CoA(4-) -> CoA + cholesterol-ester-5-tetra | endoplasmic reticulum | - | Soat1 or Soat2 | -
Steryl-Ester Acylhydrolase | h2o + cholesterol-ester-5-tetra -> H+ + chsterol c + 5z-tetradecenoic acid | endoplasmic reticulum | - | Lipa or Cel | -
Acyl Coenzyme A:Cholesterol O-Acyltransferase | chsterol c + pentadecanoyl coenzyme a -> CoA + cholest-5-en-3b-yl (pentadecanoate) | endoplasmic reticulum | - | Soat1 or Soat2 | -
Steryl-Ester Acylhydrolase | h2o + cholest-5-en-3b-yl (pentadecanoate) -> H+ + chsterol c + pentadecanoic acid | endoplasmic reticulum | - | Lipa or Cel | -
Acyl Coenzyme A:Cholesterol O-Acyltransferase | chsterol c + 7z-hexadecenoyl coenzyme a -> CoA + cholesterol-ester-7-hexa | endoplasmic reticulum | - | Soat1 or Soat2 | -
Steryl-Ester Acylhydrolase | h2o + cholesterol-ester-7-hexa -> H+ + chsterol c + 7z-hexadecenoic acid | endoplasmic reticulum | - | Lipa or Cel | -
Acyl Coenzyme A:Cholesterol O-Acyltransferase | chsterol c + heptadecanoyl coenzyme a -> CoA + cholest-5-en-3b-yl (heptadecanoate) | endoplasmic reticulum | - | Soat1 or Soat2 | -
Steryl-Ester Acylhydrolase | h2o + cholest-5-en-3b-yl (heptadecanoate) -> H+ + chsterol c + margaric acid | endoplasmic reticulum | - | Lipa or Cel | -
Acyl Coenzyme A:Cholesterol O-Acyltransferase | chsterol c + 10z-heptadecenoyl coenzyme a -> CoA + cholest-5-en-3b-yl (9z-heptadecenoate) | endoplasmic reticulum | - | Soat1 or Soat2 | -
Steryl-Ester Acylhydrolase | h2o + cholest-5-en-3b-yl (9z-heptadecenoate) -> H+ + chsterol c + 10z-heptadecenoic acid | endoplasmic reticulum | - | Lipa or Cel | -
Acyl Coenzyme A:Cholesterol O-Acyltransferase | chsterol c + 9z-heptadecenoyl coenzyme a -> CoA + cholesterol-ester-9-heptade | endoplasmic reticulum | - | Soat1 or Soat2 | -
Steryl-Ester Acylhydrolase | h2o + cholesterol-ester-9-heptade -> H+ + chsterol c + 9z-heptadecenoic acid | endoplasmic reticulum | - | Lipa or Cel | -
Acyl Coenzyme A:Cholesterol O-Acyltransferase | chsterol c + 13z-octadecenoyl coenzyme a -> CoA + cholesterol-ester-13-octade | endoplasmic reticulum | - | Soat1 or Soat2 | -
Steryl-Ester Acylhydrolase | h2o + cholesterol-ester-13-octade -> H+ + chsterol c + 13z-octadecenoic acid | endoplasmic reticulum | - | Lipa or Cel | -
Acyl Coenzyme A:Cholesterol O-Acyltransferase | chsterol c + cis-vaccenoyl CoA -> CoA + cholesterol-ester-cis-vac | endoplasmic reticulum | - | Soat1 or Soat2 | -
Steryl-Ester Acylhydrolase | h2o + cholesterol-ester-cis-vac -> H+ + chsterol c + vaccenic acid | endoplasmic reticulum | - | Lipa or Cel | -
Acyl Coenzyme A:Cholesterol O-Acyltransferase | chsterol c + 9e-octadecenoic acid -> CoA + cholesterol-ester-9-octa | endoplasmic reticulum | - | Soat1 or Soat2 | -
Steryl-Ester Acylhydrolase | h2o + cholesterol-ester-9-octa -> H+ + chsterol c + elaidic acid | endoplasmic reticulum | - | Lipa or Cel | -
Acyl Coenzyme A:Cholesterol O-Acyltransferase | chsterol c + 6Z,9Z-octadecadienoyl-CoA -> CoA + cholesterol-ester-6,9-octa | endoplasmic reticulum | - | Soat1 or Soat2 | -
Steryl-Ester Acylhydrolase | h2o + cholesterol-ester-6,9-octa -> H+ + chsterol c + linoelaidic acid (all trans c18:2) | endoplasmic reticulum | - | Lipa or Cel | -
Acyl Coenzyme A:Cholesterol O-Acyltransferase | chsterol c + nonadecanoyl coenzyme a -> CoA + cholest-5-en-3beta-yl nonadecanoate | endoplasmic reticulum | - | Soat1 or Soat2 | -
Steryl-Ester Acylhydrolase | h2o + cholest-5-en-3beta-yl nonadecanoate -> H+ + chsterol c + nonadecanoic acid | endoplasmic reticulum | - | Lipa or Cel | -
Acyl Coenzyme A:Cholesterol O-Acyltransferase | chsterol c + arachidyl coenzyme a -> CoA + cholest-5-en-3beta-yl eicosanoate | endoplasmic reticulum | - | Soat1 or Soat2 | -
Steryl-Ester Acylhydrolase | h2o + cholest-5-en-3beta-yl eicosanoate -> H+ + chsterol c + arachidic acid | endoplasmic reticulum | - | Lipa or Cel | -
Acyl Coenzyme A:Cholesterol O-Acyltransferase | chsterol c + 13z-eicosenoyl coenzyme a -> CoA + cholesterol-ester-13-eicose | endoplasmic reticulum | - | Soat1 or Soat2 | -
Steryl-Ester Acylhydrolase | h2o + cholesterol-ester-13-eicose -> H+ + chsterol c + 13z-eicosenoic acid | endoplasmic reticulum | - | Lipa or Cel | -
Acyl Coenzyme A:Cholesterol O-Acyltransferase | chsterol c + 11-cis-eicosenoyl-coa -> CoA + cholest-5-en-3beta-yl (11z-eicosenoate) | endoplasmic reticulum | - | Soat1 or Soat2 | -
Steryl-Ester Acylhydrolase | h2o + cholest-5-en-3beta-yl (11z-eicosenoate) -> H+ + chsterol c + 11-cis-eicosenoate | endoplasmic reticulum | - | Lipa or Cel | -
Acyl Coenzyme A:Cholesterol O-Acyltransferase | chsterol c + 9z-eicosenoyl coenzyme a -> CoA + cholesterol-ester-9-eicose | endoplasmic reticulum | - | Soat1 or Soat2 | -
Steryl-Ester Acylhydrolase | h2o + cholesterol-ester-9-eicose -> H+ + chsterol c + 9z-eicosenoic acid | endoplasmic reticulum | - | Lipa or Cel | -
Acyl Coenzyme A:Cholesterol O-Acyltransferase | chsterol c + 8z,11z-eicosadienoyl coenzyme a -> CoA + cholesterol-ester-8,11-eico | endoplasmic reticulum | - | Soat1 or Soat2 | -
Steryl-Ester Acylhydrolase | h2o + cholesterol-ester-8,11-eico -> H+ + chsterol c + 8z,11z-eicosadienoic acid | endoplasmic reticulum | - | Lipa or Cel | -
Acyl Coenzyme A:Cholesterol O-Acyltransferase | chsterol c + 5z,8z,11z-eicosatrienoyl coenzyme a -> CoA + cholesterol-ester-5,8,11-eico | endoplasmic reticulum | - | Soat1 or Soat2 | -
Steryl-Ester Acylhydrolase | h2o + cholesterol-ester-5,8,11-eico -> chsterol c + 5z,8z,11z-eicosatrienoic acid | endoplasmic reticulum | - | Lipa or Cel | -
Acyl Coenzyme A:Cholesterol O-Acyltransferase | chsterol c + heneicosanoyl coenzyme a -> CoA + cholesterol-ester-heneico | endoplasmic reticulum | - | Soat1 or Soat2 | -
Steryl-Ester Acylhydrolase | h2o + cholesterol-ester-heneico -> H+ + chsterol c + heneicosanoic acid | endoplasmic reticulum | - | Lipa or Cel | -
Acyl Coenzyme A:Cholesterol O-Acyltransferase | chsterol c + docosanoyl coenzyme a -> CoA + cholest-5-en-3beta-yl docosanoate | endoplasmic reticulum | - | Soat1 or Soat2 | -
Steryl-Ester Acylhydrolase | h2o + cholest-5-en-3beta-yl docosanoate -> H+ + chsterol c + docosanoic acid | endoplasmic reticulum | - | Lipa or Cel | -
Acyl Coenzyme A:Cholesterol O-Acyltransferase | chsterol c + Docosenoyl-CoA -> CoA + cholest-5-en-3b-yl (13z-docosenoate) | endoplasmic reticulum | - | Soat1 or Soat2 | -
Steryl-Ester Acylhydrolase | h2o + cholest-5-en-3b-yl (13z-docosenoate) -> H+ + chsterol c + 13-docosenoate | endoplasmic reticulum | - | Lipa or Cel | -
Acyl Coenzyme A:Cholesterol O-Acyltransferase | chsterol c + 11z-docosenoyl coenzyme a -> CoA + cholesterol-ester-11-docose | endoplasmic reticulum | - | Soat1 or Soat2 | -
Steryl-Ester Acylhydrolase | h2o + cholesterol-ester-11-docose -> H+ + chsterol c + 11z-docosenoic acid | endoplasmic reticulum | - | Lipa or Cel | -
Acyl Coenzyme A:Cholesterol O-Acyltransferase | chsterol c + tricosanoyl coenzyme a -> CoA + cholesterol-ester-trico | endoplasmic reticulum | - | Soat1 or Soat2 | -
Steryl-Ester Acylhydrolase | h2o + cholesterol-ester-trico -> H+ + chsterol c + tricosanoic acid | endoplasmic reticulum | - | Lipa or Cel | -
Acyl Coenzyme A:Cholesterol O-Acyltransferase | chsterol c + Lignoceroyl coenzyme A -> CoA + cholesterol-ester-tetraco | endoplasmic reticulum | - | Soat1 or Soat2 | -
Steryl-Ester Acylhydrolase | h2o + cholesterol-ester-tetraco -> H+ + chsterol c + lignocerate | endoplasmic reticulum | - | Lipa or Cel | -
Acyl Coenzyme A:Cholesterol O-Acyltransferase | chsterol c + nervonyl coenzyme a -> CoA + cholest-5-en-3beta-yl (15z-tetracosenoate) | endoplasmic reticulum | - | Soat1 or Soat2 | -
Steryl-Ester Acylhydrolase | h2o + cholest-5-en-3beta-yl (15z-tetracosenoate) -> H+ + chsterol c + nervonic acid | endoplasmic reticulum | - | Lipa or Cel | -
Acyl Coenzyme A:Cholesterol O-Acyltransferase | chsterol c + hexacosanoyl coa n c260coa c47h82n7o17p3s -> CoA + cholesterol-ester-hexacosa | endoplasmic reticulum | - | Soat1 or Soat2 | -
Steryl-Ester Acylhydrolase | h2o + cholesterol-ester-hexacosa -> H+ + chsterol c + Hexacosanoic acid | endoplasmic reticulum | - | Lipa or Cel | -
Acyl Coenzyme A:Cholesterol O-Acyltransferase | chsterol c + 17z-hexacosenoyl coenzyme a -> CoA + cholesterol-ester-hexecose | endoplasmic reticulum | - | Soat1 or Soat2 | -
Steryl-Ester Acylhydrolase | h2o + cholesterol-ester-hexecose -> H+ + chsterol c + 17z-hexacosenoic acid | endoplasmic reticulum | - | Lipa or Cel | -
Acyl Coenzyme A:Cholesterol O-Acyltransferase | chsterol c + stearidonyl coenzyme a -> CoA + cholesterol-ester-6,9,12,15-octa | endoplasmic reticulum | - | Soat1 or Soat2 | -
Steryl-Ester Acylhydrolase | h2o + cholesterol-ester-6,9,12,15-octa -> H+ + chsterol c + stearidonic acid c18:4, n-3 | endoplasmic reticulum | - | Lipa or Cel | -
Acyl Coenzyme A:Cholesterol O-Acyltransferase | chsterol c + eicosatetranoyl coenzyme a -> CoA + cholesterol-ester-8,11,14,17-eico | endoplasmic reticulum | - | Soat1 or Soat2 | -
Steryl-Ester Acylhydrolase | h2o + cholesterol-ester-8,11,14,17-eico -> H+ + chsterol c + omega-3-arachidonic acid | endoplasmic reticulum | - | Lipa or Cel | -
Acyl Coenzyme A:Cholesterol O-Acyltransferase | chsterol c + timnodonyl coenzyme a -> CoA + Cholest-5-En-3Beta-Yl (5Z,8Z,11Z,14Z,17Z-Eicosapentaenoate) | endoplasmic reticulum | - | Soat1 or Soat2 | -
Steryl-Ester Acylhydrolase | h2o + Cholest-5-En-3Beta-Yl (5Z,8Z,11Z,14Z,17Z-Eicosapentaenoate) -> H+ + chsterol c + 5,8,11,14,17-eicosapentenoic acid | endoplasmic reticulum | - | Lipa or Cel | -
Acyl Coenzyme A:Cholesterol O-Acyltransferase | chsterol c + clupanodonyl coa -> CoA + cholest-5-en-3beta-yl (7z,10z,13z,16z,19z-docosapentaenoate) | endoplasmic reticulum | - | Soat1 or Soat2 | -
Steryl-Ester Acylhydrolase | h2o + cholest-5-en-3beta-yl (7z,10z,13z,16z,19z-docosapentaenoate) -> H+ + chsterol c + docosapentaenoic acid | endoplasmic reticulum | - | Lipa or Cel | -
Acyl Coenzyme A:Cholesterol O-Acyltransferase | chsterol c + tetracosapentaenoyl coenzyme a, n-3 -> CoA + cholesterol-ester-9,12,15,18,21-tetra | endoplasmic reticulum | - | Soat1 or Soat2 | -
Steryl-Ester Acylhydrolase | h2o + cholesterol-ester-9,12,15,18,21-tetra -> H+ + chsterol c + 9z,12z,15z,18z,21z-tetracosapentaenoic acid | endoplasmic reticulum | - | Lipa or Cel | -
Acyl Coenzyme A:Cholesterol O-Acyltransferase | chsterol c + tetracosahexaenoyl coenzyme a -> CoA + cholesterol-ester-6,9,12,15,18,21-tetra | endoplasmic reticulum | - | Soat1 or Soat2 | -
Steryl-Ester Acylhydrolase | h2o + cholesterol-ester-6,9,12,15,18,21-tetra -> H+ + chsterol c + 6z,9z,12z,15z,18z,21z-tetracosahexaenoic acid | endoplasmic reticulum | - | Lipa or Cel | -
Acyl Coenzyme A:Cholesterol O-Acyltransferase | chsterol c + cervonyl coenzyme a -> CoA + Cholest-5-En-3Beta-Yl (4Z,7Z,10Z,13Z,16Z,19Z-Docosahexaenoate) | endoplasmic reticulum | - | Soat1 or Soat2 | -
Steryl-Ester Acylhydrolase | h2o + Cholest-5-En-3Beta-Yl (4Z,7Z,10Z,13Z,16Z,19Z-Docosahexaenoate) -> H+ + chsterol c + cervonic acid, c22:6 n-3 | endoplasmic reticulum | - | Lipa or Cel | -
Acyl Coenzyme A:Cholesterol O-Acyltransferase | chsterol c + 11z,14z,17z-eicosatrienoyl coenzyme a -> CoA + cholesterol-ester-11,14,17-eico | endoplasmic reticulum | - | Soat1 or Soat2 | -
Steryl-Ester Acylhydrolase | h2o + cholesterol-ester-11,14,17-eico -> H+ + chsterol c + 11z,14z,17z-eicosatrienoic acid | endoplasmic reticulum | - | Lipa or Cel | -
Acyl Coenzyme A:Cholesterol O-Acyltransferase | chsterol c + 13z,16z,19z-docosatrienoyl coenzyme a -> CoA + cholesterol-ester-13,16,19-doco | endoplasmic reticulum | - | Soat1 or Soat2 | -
Steryl-Ester Acylhydrolase | h2o + cholesterol-ester-13,16,19-doco -> H+ + chsterol c + 13z,16z,19z-docosatrienoic acid | endoplasmic reticulum | - | Lipa or Cel | -
Acyl Coenzyme A:Cholesterol O-Acyltransferase | chsterol c + dihomo-gamma-linolenyl coenzyme a -> CoA + cholest-5-en-3beta-yl (8z,11z,14z-eicosatrienoate) | endoplasmic reticulum | - | Soat1 or Soat2 | -
Steryl-Ester Acylhydrolase | h2o + cholest-5-en-3beta-yl (8z,11z,14z-eicosatrienoate) -> H+ + chsterol c + dihomo-gamma-linolenic acid (n-6) | endoplasmic reticulum | - | Lipa or Cel | -
Acyl Coenzyme A:Cholesterol O-Acyltransferase | chsterol c + adrenyl coenzyme a -> CoA + cholest-5-en-3beta-yl (7z,10z,13z,16z-docosatetraenoate) | endoplasmic reticulum | - | Soat1 or Soat2 | -
Steryl-Ester Acylhydrolase | h2o + cholest-5-en-3beta-yl (7z,10z,13z,16z-docosatetraenoate) -> H+ + chsterol c + adrenic acid | endoplasmic reticulum | - | Lipa or Cel | -
Acyl Coenzyme A:Cholesterol O-Acyltransferase | chsterol c + tetracosatetraenoyl coenzyme a -> CoA + cholesterol-ester-9,12,15,18-tetraco | endoplasmic reticulum | - | Soat1 or Soat2 | -
Steryl-Ester Acylhydrolase | h2o + cholesterol-ester-9,12,15,18-tetraco -> H+ + chsterol c + 9z,12z,15z,18z-tetracosatetraenoic acid | endoplasmic reticulum | - | Lipa or Cel | -
Acyl Coenzyme A:Cholesterol O-Acyltransferase | chsterol c + tetracosapentaenoyl coenzyme a, n-6 -> CoA + cholesterol-ester-6,9,12,15,18-tetraco | endoplasmic reticulum | - | Soat1 or Soat2 | -
Steryl-Ester Acylhydrolase | h2o + cholesterol-ester-6,9,12,15,18-tetraco -> H+ + chsterol c + 6z,9z,12z,15z,18z-tetracosapentaenoic acid | endoplasmic reticulum | - | Lipa or Cel | -
Acyl Coenzyme A:Cholesterol O-Acyltransferase | chsterol c + docosa-4,7,10,13,16-pentaenoyl coenzyme a -> CoA + cholesterol-ester-4,7,10,13,16-docosa | endoplasmic reticulum | - | Soat1 or Soat2 | -
Steryl-Ester Acylhydrolase | h2o + cholesterol-ester-4,7,10,13,16-docosa -> H+ + chsterol c + (4z,7z,10z,13z,16z)-docosa-4,7,10,13,16-pentaenoic acid | endoplasmic reticulum | - | Lipa or Cel | -
Acyl Coenzyme A:Cholesterol O-Acyltransferase | chsterol c + (11z,14z)-icosadienoyl coenzyme a -> CoA + cholest-5-en-3beta-yl (11z,14z-eicosadienoate) | endoplasmic reticulum | - | Soat1 or Soat2 | -
Steryl-Ester Acylhydrolase | h2o + cholest-5-en-3beta-yl (11z,14z-eicosadienoate) -> H+ + chsterol c + 11z,14z-eicosadienoic acid | endoplasmic reticulum | - | Lipa or Cel | -
Acyl Coenzyme A:Cholesterol O-Acyltransferase | chsterol c + 13z,16z-docosadienoyl coenzyme a -> CoA + cholest-5-en-3beta-yl (13z,16z-docosadienoate) | endoplasmic reticulum | - | Soat1 or Soat2 | -
Steryl-Ester Acylhydrolase | h2o + cholest-5-en-3beta-yl (13z,16z-docosadienoate) -> H+ + chsterol c + 13z,16z-docosadienoic acid | endoplasmic reticulum | - | Lipa or Cel | -
lanosterol D24-reductase Biosynthesis of steroids EC:1.3.1.72 | NADP+ + 5alpha-cholest-7-en-3beta-ol <-> H+ + NADPH + 5alpha-cholesta-7,24-dien-3beta-ol | endoplasmic reticulum | 1.3.1.72 | Dhcr24 | -
24-dehydrocholesterol reductase [Precursor] | FADH2 + 5alpha-cholesta-7,24-dien-3beta-ol -> FAD + 5alpha-cholest-7-en-3beta-ol | endoplasmic reticulum | - | Dhcr24 or Cyp7a1 | -
Lathosterol oxidase | o2 + H+ + NADPH + 5alpha-cholesta-7,24-dien-3beta-ol -> 2 h2o + NADP+ + 7-dehydrodesmosterol | endoplasmic reticulum | - | Sc5d | -
7-dehydrocholesterol reductase | H+ + NADPH + 7-dehydrodesmosterol -> NADP+ + desmosterol; 3beta-cholesta-5,24-dien-3-ol | endoplasmic reticulum | 1.3.1.21 | Dhcr7 | -
24-dehydrocholesterol reductase [Precursor] | FADH2 + desmosterol; 3beta-cholesta-5,24-dien-3-ol -> FAD + chsterol c | endoplasmic reticulum | - | Dhcr24 | -
24-dehydrocholesterol reductase (NADPH) | H+ + NADPH + zymosterol c27h44o <-> NADP+ + 5alpha-cholest-8-en-3beta-ol | endoplasmic reticulum | 1.3.1.72 | Dhcr24 | -
3-beta-hydroxysteroid-delta(8),delta(7)-isomerase | zymosterol c27h44o -> 5alpha-cholesta-7,24-dien-3beta-ol | endoplasmic reticulum | 5.3.3.5 | Ebp | -
C-4 methyl sterol oxidase | o2 + NAD+ + 4 methylzymosterol intermediate 2 c28h44o -> co2 + H+ + NADH + 5alpha-Cholesta-8,24-dien-3-one | endoplasmic reticulum | - | Msmo1 or Nsdhl or Faxdc2 | -
C-3 sterol dehydrogenase (4-methylzymosterol) | NAD+ + 4 methylzymosterol intermediate 1 c29h46o3 -> co2 + H+ + NADH + 4 methylzymosterol intermediate 2 c28h44o | endoplasmic reticulum | 5.3.3.1 | Nsdhl or LOC100768776 | -
Farnesyl-diphosphate farnesyltransferase | 2 farnesyl diphosphate -> presqualene diphosphate + diphosphate | endoplasmic reticulum | - | Fdft1 | -
Hydroxymethylglutaryl CoA synthase (ir) | h2o + acetyl-coa + acetoacetyl-coa -> CoA + H+ + hydroxymethylglutaryl coa c27h39n7o20p3s | mitochondrion | - | Hmgcs2 | -
hydroxymethylglutaryl-CoA lyase | hydroxymethylglutaryl coa c27h39n7o20p3s -> acetyl-coa + acetoacetate | mitochondrion | 4.1.3.4 | Hmgcl | -

Subsystem: CHOLESTEROL METABOLISM